Quorum sensing - Candidatus Filomicrobium marinum W
KEGG pathway fil02024
Organism: Candidatus Filomicrobium marinum W (Prokaryotes > Bacteria > Alphaproteobacteria > Filomicrobium)
Genes are placed on KEGG's reference pathway by orthology. The organism may not use every step.
Class: Cellular Processes > Cellular community - prokaryotes

[Interactions and regulation (reference wiring, genes placed by orthology)]
- BN1229_v1_1495 [crp]/BN1229_v1_1981 [crp] induces expression of BN1229_v1_0549 [zur]/BN1229_v1_1522 [zur].

[Genes]
- hfq (BN1229_v1_2791): RNA-binding protein Hfq [K03666]
- trpE (BN1229_v1_2956): Anthranilate synthase component 1 [K01657; EC 4.1.3.27]
- pabA (BN1229_v1_2958): aminodeoxychorismate synthase, subunit II [K01658; EC 4.1.3.27]
- aroH (BN1229_v1_3056): Phospho-2-dehydro-3-deoxyheptonate aldolase [K01626; EC 2.5.1.54]
- BN1229_v1_2615: putative enzyme [K06998; EC 5.3.3.17]
- BN1229_v1_1212: exported protein of unknown function [K02055]
- BN1229_v1_1643: ABC transporter substrate-binding protein [K01999]
- BN1229_v1_2897: Leu/Ile/Val-binding protein homolog 1 [K01999]
- BN1229_v1_1638: conserved membrane protein of unknown function [K01997]
- livH (BN1229_v1_2892): leucine/isoleucine/valine transporter subunit; membrane component of ABC superfamily [K01997]
- BN1229_v1_1639: conserved membrane protein of unknown function [K01998]
- livM (BN1229_v1_2893): leucine/isoleucine/valine transporter subunit; membrane component of ABC superfamily [K01998]
- livG (BN1229_v1_1640): leucine/isoleucine/valine transporter subunit; ATP-binding component of ABC superfamily [K01995]
- livG (BN1229_v1_2894): leucine/isoleucine/valine transporter subunit; ATP-binding component of ABC superfamily [K01995]
- braG (BN1229_v1_1642): High-affinity branched-chain amino acid transport ATP-binding protein BraG [K01996]
- livF (BN1229_v1_2895): leucine/isoleucine/valine transporter subunit; ATP-binding component of ABC superfamily [K01996]
- lcfA (BN1229_v1_2881): Long-chain-fatty-acid--CoA ligase [K01897; EC 6.2.1.3]
- BN1229_v1_1495: Crp/Fnr family transcription regulator (fragment) [K10914]
- BN1229_v1_1981: Crp/Fnr family transcription regulator [K10914]
- BN1229_v1_0549: Fur family transcriptional regulator [K09823]
- BN1229_v1_1522: Fur family transcriptional regulator [K09823]
- BN1229_v1_2149: GTP cyclohydrolase II [K01497; EC 3.5.4.25]
- BN1229_v1_2152: Bifunctional deaminase-reductase domain protein [K11752; EC 3.5.4.26, 1.1.1.193]
- ribD (BN1229_v1_3342): Riboflavin biosynthesis protein RibD [K11752; EC 3.5.4.26, 1.1.1.193]
- BN1229_v1_2669: conserved exported protein of unknown function [K02035]
- yidC (BN1229_v1_0957): Membrane protein insertase YidC [K03217]
- BN1229_v1_2951: Preprotein translocase subunit SecG [K03075]
- secY (BN1229_v1_0453): preprotein translocase membrane subunit [K03076]
- yajC (BN1229_v1_3305): Immunogenic membrane protein YajC [K03210]
- secA (BN1229_v1_0796): preprotein translocase subunit, ATPase [K03070; EC 7.4.2.8]
- ftsY (BN1229_v1_0880): Signal recognition particle receptor FtsY [K03110]
- secB (BN1229_v1_1069): Protein-export protein SecB [K03071]
- ffh (BN1229_v1_0870): Signal Recognition Particle (SRP) component with 4.5S RNA (ffs) [K03106; EC 3.6.5.4]
